Tryptophan metabolism in Saccharomyces cerevisiae S288C
Subsystem of ecYeastGEM_Osm (SysBioChalmers/workshops), a genome-scale metabolic model of Saccharomyces cerevisiae S288C. It holds 45 reactions and 22 genes.

1. aldehyde dehydrogenase (acetylaldehyde, NAD) (No1)
   acetaldehyde [mitochondrion] + H2O [mitochondrion] + NAD [mitochondrion] + 7.7375e-06 prot_P46367 [cytoplasm] → acetate [mitochondrion] + 2 H+ [mitochondrion] + NADH [mitochondrion]
   Genes: ALD4

2. aldehyde dehydrogenase (acetylaldehyde, NADP) (arm)
   acetaldehyde + H2O + NADP(+) → pmet_r_0175  (mitochondrion)
   Genes: ALD5 or ALD4

3. aldehyde dehydrogenase (acetylaldehyde, NADP) (No1)
   pmet_r_0175 [mitochondrion] + 7.7375e-06 prot_P40047 [cytoplasm] → acetate [mitochondrion] + 2 H+ [mitochondrion] + NADPH [mitochondrion]
   Genes: ALD5

4. aldehyde dehydrogenase (acetylaldehyde, NADP) (No2)
   7.7375e-06 prot_P46367 [cytoplasm] + pmet_r_0175 [mitochondrion] → acetate [mitochondrion] + 2 H+ [mitochondrion] + NADPH [mitochondrion]
   Genes: ALD4

5. aldehyde dehydrogenase (indole-3-acetaldehyde, NAD) (No1)
   H2O [mitochondrion] + indol-3-ylacetaldehyde [mitochondrion] + NAD [mitochondrion] + 3.9085e-06 prot_P46367 [cytoplasm] → 2 H+ [mitochondrion] + indole-3-acetate [mitochondrion] + NADH [mitochondrion]
   Genes: ALD4

6. aldehyde dehydrogenase (indole-3-acetaldehyde, NADP) (arm)
   H2O + indol-3-ylacetaldehyde + NADP(+) → pmet_r_0178  (mitochondrion)
   Genes: ALD5 or ALD4

7. aldehyde dehydrogenase (indole-3-acetaldehyde, NADP) (No1)
   3.9085e-06 prot_P40047 [cytoplasm] + pmet_r_0178 [mitochondrion] → 2 H+ [mitochondrion] + indole-3-acetate [mitochondrion] + NADPH [mitochondrion]
   Genes: ALD5

8. aldehyde dehydrogenase (indole-3-acetaldehyde, NADP) (No2)
   3.9085e-06 prot_P46367 [cytoplasm] + pmet_r_0178 [mitochondrion] → 2 H+ [mitochondrion] + indole-3-acetate [mitochondrion] + NADPH [mitochondrion]
   Genes: ALD4

9. Aminobutyraldehyde dehydrogenase (No1)
   4-aminobutanal [mitochondrion] + H2O [mitochondrion] + NAD [mitochondrion] + 3.9085e-06 prot_P46367 [cytoplasm] → gamma-aminobutyrate [mitochondrion] + 2 H+ [mitochondrion] + NADH [mitochondrion]
   Genes: ALD4

10. catalase (No1)
   2 hydrogen peroxide + 3.268e-10 prot_P06115 → 2 H2O + oxygen  (cytoplasm)
   Genes: CTT1

11. catalase (No1)
   2 hydrogen peroxide [peroxisome] + 3.268e-10 prot_P15202 [cytoplasm] → 2 H2O [peroxisome] + oxygen [peroxisome]
   Genes: CTA1

12. L-tryptophan:oxygen 2,3-oxidoreductase (decyclizing) (No1)
   L-tryptophan + oxygen + 2.3148e-05 prot_P47125 → N-formyl-L-kynurenine  (cytoplasm)
   Genes: BNA2

13. N-formyl-L-kynurenine amidohydrolase (No1)
   H2O + N-formyl-L-kynurenine + 1.7253e-06 prot_Q04066 → formate + H+ + L-kynurenine  (cytoplasm)
   Genes: BNA7

14. kynureninase (No1)
   H2O + L-kynurenine + 0.0012077 prot_Q05979 → anthranilate + H+ + L-alanine  (cytoplasm)
   Genes: BNA5

15. kynurenine aminotransferase (reversible) (No1)
   L-alanine + kynurenic acid + 1.8038e-07 prot_P47039 → L-kynurenine + pyruvate  (cytoplasm)
   Genes: BNA3

16. kynurenine 3-monooxygenase (No1)
   H+ + L-kynurenine + NADPH + oxygen + 0.00013684 prot_P38169 → 3-hydroxy-L-kynurenine + H2O + NADP(+)  (cytoplasm)
   Genes: BNA4

17. 3-hydroxy-L-kynurenine hydrolase (No1)
   3-hydroxy-L-kynurenine + H2O + 7.9365e-05 prot_Q05979 → 3-hydroxyanthranilate + L-alanine  (cytoplasm)
   Genes: BNA5

18. 3-hydroxyanthranilate 3,4-dioxygenase (No1)
   3-hydroxyanthranilate + oxygen + 1.1111e-05 prot_P47096 → 2-amino-3-carboxymuconate-6-semialdehyde + H+  (cytoplasm)
   Genes: BNA1

19. aldehyde dehydrogenase (acetaldehyde, NADP) (No1)
   acetaldehyde + H2O + NADP(+) + 1.2626e-05 prot_P54115 → acetate + 2 H+ + NADPH  (cytoplasm)
   Genes: ALD6

20. aldehyde dehydrogenase (indole-3-acetaldehyde, NADP) (No1)
   H2O + indol-3-ylacetaldehyde + NADP(+) + 1.2626e-05 prot_P54115 → 2 H+ + indole-3-acetate + NADPH  (cytoplasm)
   Genes: ALD6

21. kynurenine aminotransferase (No1)
   L-kynurenine + pyruvate + 1.382e-06 prot_P47039 → L-alanine + kynurenic acid  (cytoplasm)
   Genes: BNA3

22. N-formyltyrosine oxidase (No1)
   H+ + 2 N-formyl-L-tyrosine + NADPH + 0.00010808 prot_P21595 + 0.00010808 prot_P21623 → N,N'-diformyldityrosine + NADP(+)  (cytoplasm)
   Genes: DIT2 and DIT1

23. phytoceramidase (No1)
   cerotic acid [endoplasmic reticulum] + phytosphingosine [endoplasmic reticulum] + 2.1701e-06 prot_P21595 [cytoplasm] → ceramide-2 (C26) [endoplasmic reticulum]
   Genes: DIT2

24. 2-aminoadipate transaminase (arm)
   2-oxoadipic acid + L-glutamate → pmet_r_0018  (cytoplasm)
   Genes: YER152C or ARO8 or BNA3

25. 2-aminoadipate transaminase (No1)
   pmet_r_0018 + 1.8038e-07 prot_P10356 → 2-oxoglutarate + L-2-aminoadipate  (cytoplasm)
   Genes: YER152C

26. phenylalanine transaminase (No1)
   2-oxoglutarate + L-phenylalanine + 2.3148e-07 prot_P53090 → keto-phenylpyruvate + L-glutamate  (cytoplasm)
   Genes: ARO8

27. phenylalanine transaminase (reversible) (No1)
   keto-phenylpyruvate + L-glutamate + 2.3148e-07 prot_P53090 → 2-oxoglutarate + L-phenylalanine  (cytoplasm)
   Genes: ARO8

28. tryptophan transaminase (No1)
   2-oxoglutarate + L-tryptophan + 7.9365e-07 prot_P53090 → indole-3-pyruvate + L-glutamate  (cytoplasm)
   Genes: ARO8

29. tyrosine transaminase (No1)
   3-(4-hydroxyphenyl)pyruvate + L-glutamate + 2.3148e-07 prot_P53090 → 2-oxoglutarate + L-tyrosine  (cytoplasm)
   Genes: ARO8

30. 2-aminoadipate transaminase (reversible) (arm)
   2-oxoglutarate + L-2-aminoadipate → pmet_r_0018_REV  (cytoplasm)
   Genes: YER152C or ARO8 or BNA3

31. 2-aminoadipate transaminase (reversible) (No1)
   9.992e-07 prot_P10356 + pmet_r_0018_REV → 2-oxoadipic acid + L-glutamate  (cytoplasm)
   Genes: YER152C

32. 2-aminoadipate transaminase (reversible) (No2)
   9.992e-07 prot_P53090 + pmet_r_0018_REV → 2-oxoadipic acid + L-glutamate  (cytoplasm)
   Genes: ARO8

33. 2-aminoadipate transaminase (reversible) (No3)
   3.6216e-05 prot_P47039 + pmet_r_0018_REV → 2-oxoadipic acid + L-glutamate  (cytoplasm)
   Genes: BNA3

34. tyrosine transaminase (reversible) (No1)
   2-oxoglutarate + L-tyrosine + 5.5556e-07 prot_P53090 → 3-(4-hydroxyphenyl)pyruvate + L-glutamate  (cytoplasm)
   Genes: ARO8

35. 2-aminoadipate transaminase (No2)
   pmet_r_0018 + 2.3148e-07 prot_P53090 → 2-oxoglutarate + L-2-aminoadipate  (cytoplasm)
   Genes: ARO8

36. 2-aminoadipate transaminase (No3)
   pmet_r_0018 + 1.8038e-07 prot_P47039 → 2-oxoglutarate + L-2-aminoadipate  (cytoplasm)
   Genes: BNA3

37. acetyl-CoA C-acetyltransferase (No1)
   2 acetyl-CoA + 3.0864e-07 prot_P41338 → acetoacetyl-CoA + CoA  (cytoplasm)
   Genes: ERG10

38. acetyl-CoA C-acetyltransferase (reversible) (No1)
   acetoacetyl-CoA + CoA + 5.5556e-11 prot_P41338 → 2 acetyl-CoA  (cytoplasm)
   Genes: ERG10

39. acetyl-CoA C-acetyltransferase (No1)
   2 acetyl-CoA [mitochondrion] + 3.0864e-07 prot_P41338 [cytoplasm] → acetoacetyl-CoA [mitochondrion] + CoA [mitochondrion]
   Genes: ERG10

40. acetyl-CoA C-acetyltransferase (reversible) (No1)
   acetoacetyl-CoA [mitochondrion] + CoA [mitochondrion] + 5.5556e-11 prot_P41338 [cytoplasm] → 2 acetyl-CoA [mitochondrion]
   Genes: ERG10

41. glycine-cleavage complex (lipoamide) (arm)
   dihydrolipoamide + NAD → pmet_r_0505  (mitochondrion)
   Genes: (GCV3 and GCV1 and LPD1 and GCV2) or (KGD2 and LPD1 and KGD1)

42. glycine-cleavage complex (lipoamide) (No1)
   3.0899e-07 prot_P09624 [cytoplasm] + 3.0899e-07 prot_P39726 [cytoplasm] + 3.0899e-07 prot_P48015 [cytoplasm] + 3.0899e-07 prot_P49095 [cytoplasm] + pmet_r_0505 [mitochondrion] → H+ [mitochondrion] + lipoamide [mitochondrion] + NADH [mitochondrion]
   Genes: GCV3 and GCV1 and LPD1 and GCV2

43. oxoglutarate dehydrogenase (lipoamide) (No1)
   2-oxoglutarate [mitochondrion] + H+ [mitochondrion] + lipoamide [mitochondrion] + 9.992e-06 prot_P09624 [cytoplasm] + 9.992e-06 prot_P19262 [cytoplasm] + 9.992e-06 prot_P20967 [cytoplasm] → CO2 [mitochondrion] + S(8)-succinyldihydrolipoamide [mitochondrion]
   Genes: KGD2 and LPD1 and KGD1

44. oxoglutarate dehydrogenase (dihydrolipoamide S-succinyltransferase) (No1)
   CoA [mitochondrion] + S(8)-succinyldihydrolipoamide [mitochondrion] + 9.992e-06 prot_P09624 [cytoplasm] + 9.992e-06 prot_P19262 [cytoplasm] + 9.992e-06 prot_P20967 [cytoplasm] → dihydrolipoamide [mitochondrion] + succinyl-CoA [mitochondrion]
   Genes: KGD2 and LPD1 and KGD1

45. glycine-cleavage complex (lipoamide) (No2)
   9.992e-06 prot_P09624 [cytoplasm] + pmet_r_0505 [mitochondrion] + 9.992e-06 prot_P19262 [cytoplasm] + 9.992e-06 prot_P20967 [cytoplasm] → H+ [mitochondrion] + lipoamide [mitochondrion] + NADH [mitochondrion]
   Genes: KGD2 and LPD1 and KGD1

Genes: YER152C, ARO8, BNA3, BNA5, BNA1, ERG10, ALD6, ALD4, ALD5, CTT1, CTA1, GCV3, GCV1, LPD1, GCV2, KGD2, KGD1, BNA4, BNA2, BNA7, DIT2, DIT1